Fusobacterium nucleatum subsp. vincentii 4_1_13 (gabrielatof/MCF7-Fn-MetabolicModel): Glycerophospholipid metabolism
Organism: Fusobacterium nucleatum
121 reactions and 17 genes.

reaction | equation | compartment | EC | gene rule | PMID
AIHPDCOATA: 14-methyl-hexa-decanoyl-ACP[acyl-carrier-protein] transferase | 14-methyl-hexa-decanoyl-ACP + CoA <-> acyl carrier protein + fa12coa,Anteiso-C17:0 CoA Anteisoheptadecanoyl-CoA | cytoplasm | - | 469606.3.peg.1791 | -
2MBCOATA: 2-methylbutanoyl-CoA[acyl-carrier-protein] transferase | 2-methylbutanoyl-CoA(4-) + acyl carrier protein <-> 2-methylbutanoyl-ACP,2-methylbutyryl-ACP + CoA | cytoplasm | - | 469606.3.peg.1791 | -
AIPDCOATA: 12-methyl-tetra-decanoyl-ACP[acyl-carrier-protein] transferase | 12-methyl-tetra-decanoyl-ACP + CoA <-> acyl carrier protein + fa4coa,Anteiso-C15:0 CoA Anteisopentadecanoyl-CoA | cytoplasm | - | 469606.3.peg.1791 | -
IBCOATA: 2-methylpropionyl-CoA[acyl-carrier-protein] transferase | acyl carrier protein + isobutyryl-CoA(4-) <-> 2-methylpropionyl-ACP,isobutyryl-ACP + CoA | cytoplasm | - | 469606.3.peg.1791 | -
IHDCOATA: 14-methyl-pentadecanoyl-ACP[acyl-carrier-protein] transferase | 14-methyl-pentadecanoyl-ACP + CoA <-> acyl carrier protein + fa6coa,Iso-C16:0 CoA Isohexadecanoyl-CoA | cytoplasm | - | 469606.3.peg.1791 | -
IHPDCOATA: 15-methyl-hexa-decanoyl-ACP[acyl-carrier-protein] transferase | 15-methyl-hexa-decanoyl-ACP + CoA <-> acyl carrier protein + fa11coa, Iso-C17:0 CoA Isoheptadecanoyl-CoA | cytoplasm | - | 469606.3.peg.1791 | -
IPDCOATA: 13-methyl-tetra-decanoyl-ACP[acyl-carrier-protein] transferase | 13-methyl-tetra-decanoyl-ACP + CoA <-> acyl carrier protein + fa3coa,Iso-C15:0 CoA Isopentadecanoyl-CoA | cytoplasm | - | 469606.3.peg.1791 | -
ITDCOATA: 12-methyl-tridecanoyl-ACP[acyl-carrier-protein] transferase | 12-methyl-tridecanoyl-ACP + CoA <-> acyl carrier protein + fa1coa,Iso-C14:0 CoA Isotetradecanoyl-CoA | cytoplasm | - | 469606.3.peg.1791 | -
IVCOATA: 3-methylbutanoyl-CoA[acyl-carrier-protein] transferase | acyl carrier protein + Isovaleryl-CoA <-> 3-methylbutanoyl-ACP,isovaleryl-ACP + CoA | cytoplasm | - | 469606.3.peg.1791 | -
PMTCOATA: hexadecanoyl-ACP[acyl-carrier-protein] transferase | CoA + Palmitoyl-ACP (n-C16:0ACP) <-> acyl carrier protein + Palmitoyl-CoA (n-C16:0CoA) | cytoplasm | - | 469606.3.peg.1791 | -
STCOATA: stearyl-ACP[acyl-carrier-protein] transferase | CoA + Octadecanoyl-ACP (n-C18:0ACP) <-> acyl carrier protein + Stearoyl-CoA (n-C18:0CoA) | cytoplasm | - | 469606.3.peg.1791 | -
TDCOATA: tetradecanoyl-ACP[acyl-carrier-protein] transferase | CoA + Myristoyl-ACP (n-C14:0ACP) <-> acyl carrier protein + Tetradecanoyl-CoA (n-C14:0CoA) | cytoplasm | - | 469606.3.peg.1791 | -
ACOAAGPAT140: myristoyl-1-acylglycerol-3-phosphate O-acyltransferase | 1-tetradecanoyl-sn-glycerol 3-phosphate + Tetradecanoyl-CoA (n-C14:0CoA) -> CoA + 1,2-ditetradecanoyl-sn-glycerol 3-phosphate | cytoplasm | - | 469606.3.peg.1510 | -
DASYN140: CDP-diacylglycerol synthetase (n-C14:0) | CTP + H+ + 1,2-ditetradecanoyl-sn-glycerol 3-phosphate -> CDP-1,2-ditetradecanoylglycerol + Diphosphate | cytoplasm | 2.7.7.41 | 469606.3.peg.369 or 469606.3.peg.385 | -
PGSA140: Phosphatidylglycerol synthase (n-C14:0) | CDP-1,2-ditetradecanoylglycerol + Glycerol 3-phosphate -> CMP + H+ + Phosphatidylglycerophosphate (ditetradecanoyl, n-C14:0) | cytoplasm | - | 469606.3.peg.368 or 469606.3.peg.872 | -
PGPP140: phosphatidylglycerol phosphate phosphatase (n-C14:0) | H2O + Phosphatidylglycerophosphate (ditetradecanoyl, n-C14:0) -> Phosphatidylglycerol (ditetradecanoyl, n-C14:0) + phosphate | cytoplasm | - | 469606.3.peg.1672 | -
CLPNS140: myristoyl-cardiolipin synthase | 2 Phosphatidylglycerol (ditetradecanoyl, n-C14:0) <-> cardiolipin (tetratetradecanoyl, n-C14:0) + Glycerol | cytoplasm | - | 469606.3.peg.1334 | -
CLPNS160: palmitoyl-cardiolipin synthase | 2 Phosphatidylglycerol (dihexadecanoyl, n-C16:0) <-> cardiolipin (tetrahexadecanoyl, n-C16:0) + Glycerol | cytoplasm | - | 469606.3.peg.1334 | -
CLPNS180: stearoyl-cardiolipin synthase | 2 Phosphatidylglycerol (dioctadecanoyl, n-C18:0) <-> cardiolipin (tetraoctadecanoyl, n-C18:0) + Glycerol | cytoplasm | - | 469606.3.peg.1334 | -
CLPNSAI15: anteisopentadecanoyl-cardiolipin synthase | 2 Phosphatidylglycerol (12-methyl-tetradecanoyl, anteiso-C15) <-> cardiolipin (12-methyl-tetradecanoyl, anteiso-C15) + Glycerol | cytoplasm | - | 469606.3.peg.1334 | -
CLPNSAI17: anteisoheptadecanoyl-cardiolipin synthase | 2 Phosphatidylglycerol (14-methyl-hexadecanoyl, anteiso-C17) <-> cardiolipin (14-methyl-hexadecanoyl, anteiso-C17) + Glycerol | cytoplasm | - | 469606.3.peg.1334 | -
CLPNSI14: isotetradecanoyl-cardiolipin synthase | 2 Phosphatidylglycerol (12-methyltridecanoyl, iso-C14) <-> cardiolipin (12-methyl-tridecanoyl, iso-C14) + Glycerol | cytoplasm | - | 469606.3.peg.1334 | -
CLPNSI15: isopentadecanoyl-cardiolipin synthase | 2 Phosphatidylglycerol (13-methyltetradecanoyl, iso-C15) <-> cardiolipin (13-methyl-tetradecanoyl, iso-C15) + Glycerol | cytoplasm | - | 469606.3.peg.1334 | -
CLPNSI16: isohexadecanoyl-cardiolipin synthase | 2 Phosphatidylglycerol (14-methylpentadecanoyl, iso-C16) <-> cardiolipin (14-methyl-pentadecanoyl, iso-C16) + Glycerol | cytoplasm | - | 469606.3.peg.1334 | -
CLPNSI17: isoheptadecanoyl-cardiolipin synthase | 2 Phosphatidylglycerol (15-methyl-hexadecanoyl, iso-C17) <-> cardiolipin (15-methyl-hexadecanoyl, iso-C17) + Glycerol | cytoplasm | - | 469606.3.peg.1334 | -
GLYK: Glycerol Kinase | ATP + Glycerol -> ADP + Glycerol 3-phosphate + H+ | cytoplasm | 2.7.1.30 | 469606.3.peg.1829 | -
G3PAT120: glycerol-3-phosphate acyltransferase (C12:0) | Dodecanoyl-ACP (n-C12:0ACP) + Glycerol 3-phosphate -> 1-acyl-sn-glycerol 3-phosphate(2-) + acyl carrier protein | cytoplasm | 2.3.1.15 | 469606.3.peg.134 and 469606.3.peg.1793 | -
AGPAT120: 1-tetradecanoyl-sn-glycerol 3-phosphate O-acyltransferase (n-C12:0) | 1-acyl-sn-glycerol 3-phosphate(2-) + Dodecanoyl-ACP (n-C12:0ACP) -> acyl carrier protein + 1,2-didodecanoyl-sn-glycerol 3-phosphate | cytoplasm | 2.3.1.51 | 469606.3.peg.1510 | -
DASYN120: CDP-diacylglycerol synthetase (n-C12:0) | CTP + H+ + 1,2-didodecanoyl-sn-glycerol 3-phosphate -> CDP-1,2-didodecanoylglycerol + Diphosphate | cytoplasm | 2.7.7.41 | 469606.3.peg.369 or 469606.3.peg.385 | -
PGSA120: Phosphatidylglycerol synthase (n-C12:0) | CDP-1,2-didodecanoylglycerol + Glycerol 3-phosphate -> CMP + H+ + Phosphatidylglycerophosphate (didodecanoyl, n-C12:0) | cytoplasm | 2.7.8.5 | 469606.3.peg.368 or 469606.3.peg.872 | -
PGPP120: phosphatidylglycerol phosphate phosphatase (n-C14:0) | H2O + Phosphatidylglycerophosphate (didodecanoyl, n-C12:0) -> Phosphatidylglycerol (didodecanoyl, n-C12:0) + phosphate | cytoplasm | 3.1.3.27 | 469606.3.peg.1672 | -
PSSA120: Phosphatidylserine syntase (n-C12:0) | CDP-1,2-didodecanoylglycerol + L-serine -> CMP + H+ + phosphatidylserine (didodecanoyl, n-C12:0) | cytoplasm | 2.7.8.8 | 469606.3.peg.1399 | -
PSD120: Phosphatidylserine decarboxylase (n-C12:0) | H+ + phosphatidylserine (didodecanoyl, n-C12:0) -> CO2 + phosphatidylethanolamine (didodecanoyl, n-C12:0) | cytoplasm | 4.1.1.65 | 469606.3.peg.444 | -
G3PAT140: glycerol-3-phosphate acyltransferase (C14:0) | Glycerol 3-phosphate + Myristoyl-ACP (n-C14:0ACP) -> 1-tetradecanoyl-sn-glycerol 3-phosphate + acyl carrier protein | cytoplasm | 2.3.1.15 | 469606.3.peg.134 and 469606.3.peg.1793 | -
AGPAT140: 1-tetradecanoyl-sn-glycerol 3-phosphate O-acyltransferase (n-C14:0) | 1-tetradecanoyl-sn-glycerol 3-phosphate + Myristoyl-ACP (n-C14:0ACP) -> acyl carrier protein + 1,2-ditetradecanoyl-sn-glycerol 3-phosphate | cytoplasm | 2.3.1.51 | 469606.3.peg.1510 | -
G3PAT141: glycerol-3-phosphate acyltransferase (C14:1) | Glycerol 3-phosphate + cis-tetradec-7-enoyl-[acyl-carrier protein] (n-C14:1) -> 1-tetradec-7-enoyl-sn-glycerol 3-phosphate + acyl carrier protein | cytoplasm | 2.3.1.15 | 469606.3.peg.134 and 469606.3.peg.1793 | -
AGPAT141: 1-tetradec-7-enoyl-sn-glycerol 3-phosphate O-acyltransferase (n-C14:1) | 1-tetradec-7-enoyl-sn-glycerol 3-phosphate + cis-tetradec-7-enoyl-[acyl-carrier protein] (n-C14:1) -> acyl carrier protein + 1,2-ditetradec-7-enoyl-sn-glycerol 3-phosphate | cytoplasm | 2.3.1.51 | 469606.3.peg.1510 | -
DASYN141: CDP-diacylglycerol synthetase (n-C14:1) | CTP + H+ + 1,2-ditetradec-7-enoyl-sn-glycerol 3-phosphate -> CDP-1,2-ditetradec-7-enoylglycerol + Diphosphate | cytoplasm | 2.7.7.41 | 469606.3.peg.369 or 469606.3.peg.385 | -
PGSA141: Phosphatidylglycerol synthase (n-C14:1) | CDP-1,2-ditetradec-7-enoylglycerol + Glycerol 3-phosphate -> CMP + H+ + Phosphatidylglycerophosphate (ditetradec-7-enoyl, n-C14:1) | cytoplasm | - | 469606.3.peg.368 or 469606.3.peg.872 | -
PGPP141: phosphatidylglycerol phosphate phosphatase (n-C14:1) | H2O + Phosphatidylglycerophosphate (ditetradec-7-enoyl, n-C14:1) -> Phosphatidylglycerol (ditetradec-7-enoyl, n-C14:1) + phosphate | cytoplasm | - | 469606.3.peg.1672 | -
PSSA141: Phosphatidylserine syntase (n-C14:1) | CDP-1,2-ditetradec-7-enoylglycerol + L-serine -> CMP + H+ + phosphatidylserine (ditetradec-7-enoyl, n-C14:1) | cytoplasm | - | 469606.3.peg.1399 | -
PSD141: Phosphatidylserine decarboxylase (n-C14:1) | H+ + phosphatidylserine (ditetradec-7-enoyl, n-C14:1) -> CO2 + phosphatidylethanolamine (ditetradec-7-enoyl, n-C14:1) | cytoplasm | - | 469606.3.peg.444 | -
G3PAT160: glycerol-3-phosphate acyltransferase (C16:0) | Glycerol 3-phosphate + Palmitoyl-ACP (n-C16:0ACP) -> 1-hexadecanoyl-sn-glycerol 3-phosphate + acyl carrier protein | cytoplasm | 2.3.1.15 | 469606.3.peg.134 and 469606.3.peg.1793 | -
ACOAAGPAT160: palmitoyl-1-acylglycerol-3-phosphate O-acyltransferase | 1-hexadecanoyl-sn-glycerol 3-phosphate + Palmitoyl-CoA (n-C16:0CoA) -> CoA + 1,2-dihexadecanoyl-sn-glycerol 3-phosphate | cytoplasm | - | 469606.3.peg.1510 | -
DASYN160: CDP-diacylglycerol synthetase (n-C16:0) | CTP + H+ + 1,2-dihexadecanoyl-sn-glycerol 3-phosphate -> CDP-1,2-dihexadecanoylglycerol + Diphosphate | cytoplasm | 2.7.7.41 | 469606.3.peg.369 or 469606.3.peg.385 | -
PGSA160: Phosphatidylglycerol synthase (n-C16:0) | CDP-1,2-dihexadecanoylglycerol + Glycerol 3-phosphate -> CMP + H+ + Phosphatidylglycerophosphate (dihexadecanoyl, n-C16:0) | cytoplasm | 2.7.8.5 | 469606.3.peg.368 or 469606.3.peg.872 | -
PGPP160: phosphatidylglycerol phosphate phosphatase (n-C16:0) | H2O + Phosphatidylglycerophosphate (dihexadecanoyl, n-C16:0) -> Phosphatidylglycerol (dihexadecanoyl, n-C16:0) + phosphate | cytoplasm | 3.1.3.27 | 469606.3.peg.1672 | -
PSSA160: Phosphatidylserine syntase (n-C16:0) | CDP-1,2-dihexadecanoylglycerol + L-serine -> CMP + H+ + phosphatidylserine (dihexadecanoyl, n-C16:0) | cytoplasm | 2.7.8.8 | 469606.3.peg.1399 | -
PSD160: Phosphatidylserine decarboxylase (n-C16:0) | H+ + phosphatidylserine (dihexadecanoyl, n-C16:0) -> CO2 + phosphatidylethanolamine (dihexadecanoyl, n-C16:0) | cytoplasm | 4.1.1.65 | 469606.3.peg.444 | -
AGPAT160: 1-hexadecanoyl-sn-glycerol 3-phosphate O-acyltransferase (n-C16:0) | 1-hexadecanoyl-sn-glycerol 3-phosphate + Palmitoyl-ACP (n-C16:0ACP) -> acyl carrier protein + 1,2-dihexadecanoyl-sn-glycerol 3-phosphate | cytoplasm | 2.3.1.51 | 469606.3.peg.1510 | -
G3PAT161: glycerol-3-phosphate acyltransferase (C16:1) | Glycerol 3-phosphate + cis-hexadec-9-enoyl-[acyl-carrier protein] (n-C16:1) -> 1-hexadec-9-enoyl-sn-glycerol 3-phosphate + acyl carrier protein | cytoplasm | 2.3.1.15 | 469606.3.peg.134 and 469606.3.peg.1793 | -
AGPAT161: 1-hexadec-7-enoyl-sn-glycerol 3-phosphate O-acyltransferase (n-C16:1) | 1-hexadec-9-enoyl-sn-glycerol 3-phosphate + cis-hexadec-9-enoyl-[acyl-carrier protein] (n-C16:1) -> acyl carrier protein + 1,2-dihexadec-9-enoyl-sn-glycerol 3-phosphate | cytoplasm | 2.3.1.51 | 469606.3.peg.1510 | -
DASYN161: CDP-diacylglycerol synthetase (n-C16:1) | CTP + H+ + 1,2-dihexadec-9-enoyl-sn-glycerol 3-phosphate -> CDP-1,2-dihexadec-9-enoylglycerol + Diphosphate | cytoplasm | 2.7.7.41 | 469606.3.peg.369 or 469606.3.peg.385 | -
PGSA161: Phosphatidylglycerol synthase (n-C16:1) | CDP-1,2-dihexadec-9-enoylglycerol + Glycerol 3-phosphate -> CMP + H+ + Phosphatidylglycerophosphate (dihexadec-9-enoyl, n-C16:1) | cytoplasm | 2.7.8.5 | 469606.3.peg.368 or 469606.3.peg.872 | -
PGPP161: phosphatidylglycerol phosphate phosphatase (n-C16:1) | H2O + Phosphatidylglycerophosphate (dihexadec-9-enoyl, n-C16:1) -> Phosphatidylglycerol (dihexadec-9-enoyl, n-C16:1) + phosphate | cytoplasm | 3.1.3.27 | 469606.3.peg.1672 | -
PSSA161: Phosphatidylserine syntase (n-C16:1) | CDP-1,2-dihexadec-9-enoylglycerol + L-serine -> CMP + H+ + phosphatidylserine (dihexadec-9-enoyl, n-C16:1) | cytoplasm | 2.7.8.8 | 469606.3.peg.1399 | -
PSD161: Phosphatidylserine decarboxylase (n-C16:1) | H+ + phosphatidylserine (dihexadec-9-enoyl, n-C16:1) -> CO2 + phosphatidylethanolamine (dihexadec-9enoyl, n-C16:1) | cytoplasm | 4.1.1.65 | 469606.3.peg.444 | -
G3PAT180: glycerol-3-phosphate acyltransferase (C18:0) | Glycerol 3-phosphate + Octadecanoyl-ACP (n-C18:0ACP) -> 1-octadecanoyl-sn-glycerol 3-phosphate + acyl carrier protein | cytoplasm | 2.3.1.15 | 469606.3.peg.134 and 469606.3.peg.1793 | -
ACOAAGPAT180: stearoyl-1-acylglycerol-3-phosphate O-acyltransferase | 1-octadecanoyl-sn-glycerol 3-phosphate + Stearoyl-CoA (n-C18:0CoA) -> CoA + 1,2-dioctadecanoyl-sn-glycerol 3-phosphate | cytoplasm | - | 469606.3.peg.1510 | -
DASYN180: CDP-diacylglycerol synthetase (n-C18:0) | CTP + H+ + 1,2-dioctadecanoyl-sn-glycerol 3-phosphate -> CDP-1,2-dioctadecanoylglycerol + Diphosphate | cytoplasm | 2.7.7.41 | 469606.3.peg.369 or 469606.3.peg.385 | -
PGSA180: Phosphatidylglycerol synthase (n-C18:0) | CDP-1,2-dioctadecanoylglycerol + Glycerol 3-phosphate -> CMP + H+ + Phosphatidylglycerophosphate (dioctadecanoyl, n-C18:0) | cytoplasm | 2.7.8.5 | 469606.3.peg.368 or 469606.3.peg.872 | -
PGPP180: phosphatidylglycerol phosphate phosphatase (n-C18:0) | H2O + Phosphatidylglycerophosphate (dioctadecanoyl, n-C18:0) -> Phosphatidylglycerol (dioctadecanoyl, n-C18:0) + phosphate | cytoplasm | 3.1.3.27 | 469606.3.peg.1672 | -
PSSA180: Phosphatidylserine syntase (n-C18:0) | CDP-1,2-dioctadecanoylglycerol + L-serine -> CMP + H+ + phosphatidylserine (dioctadecanoyl, n-C18:0) | cytoplasm | 2.7.8.8 | 469606.3.peg.1399 | -
PSD180: Phosphatidylserine decarboxylase (n-C18:0) | H+ + phosphatidylserine (dioctadecanoyl, n-C18:0) -> CO2 + phosphatidylethanolamine (dioctadecanoyl, n-C18:0) | cytoplasm | 4.1.1.65 | 469606.3.peg.444 | -
AGPAT180: 1-octadecanoyl-sn-glycerol 3-phosphate O-acyltransferase (n-C18:0) | 1-octadecanoyl-sn-glycerol 3-phosphate + Octadecanoyl-ACP (n-C18:0ACP) -> acyl carrier protein + 1,2-dioctadecanoyl-sn-glycerol 3-phosphate | cytoplasm | 2.3.1.51 | 469606.3.peg.1510 | -
G3PAT181: glycerol-3-phosphate acyltransferase (C18:1) | Glycerol 3-phosphate + cis-octadec-11-enoyl-[acyl-carrier protein] (n-C18:1) -> 1-octadec-11-enoyl-sn-glycerol 3-phosphate + acyl carrier protein | cytoplasm | 2.3.1.15 | 469606.3.peg.134 and 469606.3.peg.1793 | -
AGPAT181: 1-octadec-7-enoyl-sn-glycerol 3-phosphate O-acyltransferase (n-C18:1) | 1-octadec-11-enoyl-sn-glycerol 3-phosphate + cis-octadec-11-enoyl-[acyl-carrier protein] (n-C18:1) -> acyl carrier protein + 1,2-dioctadec-11-enoyl-sn-glycerol 3-phosphate | cytoplasm | 2.3.1.51 | 469606.3.peg.1510 | -
DASYN181: CDP-diacylglycerol synthetase (n-C18:1) | CTP + H+ + 1,2-dioctadec-11-enoyl-sn-glycerol 3-phosphate -> CDP-1,2-dioctadec-11-enoylglycerol + Diphosphate | cytoplasm | 2.7.7.41 | 469606.3.peg.369 or 469606.3.peg.385 | -
PGSA181: Phosphatidylglycerol synthase (n-C18:1) | CDP-1,2-dioctadec-11-enoylglycerol + Glycerol 3-phosphate -> CMP + H+ + Phosphatidylglycerophosphate (dioctadec-11-enoyl, n-C18:1) | cytoplasm | 2.7.8.5 | 469606.3.peg.368 or 469606.3.peg.872 | -
PGPP181: phosphatidylglycerol phosphate phosphatase (n-C18:1) | H2O + Phosphatidylglycerophosphate (dioctadec-11-enoyl, n-C18:1) -> Phosphatidylglycerol (dioctadec-11-enoyl, n-C18:1) + phosphate | cytoplasm | 3.1.3.27 | 469606.3.peg.1672 | -
PSSA181: Phosphatidylserine syntase (n-C18:1) | CDP-1,2-dioctadec-11-enoylglycerol + L-serine -> CMP + H+ + phosphatidylserine (dioctadec-11-enoyl, n-C18:1) | cytoplasm | 2.7.8.8 | 469606.3.peg.1399 | -
PSD181: Phosphatidylserine decarboxylase (n-C18:1) | H+ + phosphatidylserine (dioctadec-11-enoyl, n-C18:1) -> CO2 + phosphatidylethanolamine (dioctadec-11-enoyl, n-C18:1) | cytoplasm | 4.1.1.65 | 469606.3.peg.444 | -
G3PATAI15: anteisopentadecanoyl-glycerol-3-phosphate O-acyltransferase | fa4coa,Anteiso-C15:0 CoA Anteisopentadecanoyl-CoA + Glycerol 3-phosphate + H+ -> 1-anteisopentadecanoyl-sn-glycerol 3-phosphate (12-methyl-tetradecanoyl, anteiso-C15) + CoA | cytoplasm | - | 469606.3.peg.134 and 469606.3.peg.1793 | -
ACOAAGPATAI15: anteisopentadecanoyl-1-acylglycerol-3-phosphate O-acyltransferase | 1-anteisopentadecanoyl-sn-glycerol 3-phosphate (12-methyl-tetradecanoyl, anteiso-C15) + fa4coa,Anteiso-C15:0 CoA Anteisopentadecanoyl-CoA -> CoA + H+ + 1,2-dianteisopentadecanoyl-sn-glycerol 3-phosphate (12-methyl-tetradecanoyl, anteiso-C15) | cytoplasm | - | 469606.3.peg.1510 | -
DASYNAI15: anteisopentadecanoyl-phosphatidate cytidylyltransferase | CTP + H+ + 1,2-dianteisopentadecanoyl-sn-glycerol 3-phosphate (12-methyl-tetradecanoyl, anteiso-C15) -> CDP-1,2-dianteisopentadecanoylglycerol (12-methyl-tetradecanoyl, anteiso-C15) + Diphosphate | cytoplasm | - | 469606.3.peg.369 or 469606.3.peg.385 | -
PGSAAI15: anteisopentadecanoyl-CDPdiacylglycerolsn-glycerol-3-phosphate 3-phosphatidyltransferase | CDP-1,2-dianteisopentadecanoylglycerol (12-methyl-tetradecanoyl, anteiso-C15) + Glycerol 3-phosphate -> CMP + H+ + Phosphatidylglycerophosphate (12-methyl-tetradecanoyl, anteiso-C15) | cytoplasm | - | 469606.3.peg.368 or 469606.3.peg.872 | -
PGPPAI15: anteisopentadecanoyl-Phosphatidylglycerophosphate phosphohydrolase | H2O + Phosphatidylglycerophosphate (12-methyl-tetradecanoyl, anteiso-C15) -> Phosphatidylglycerol (12-methyl-tetradecanoyl, anteiso-C15) + phosphate | cytoplasm | - | 469606.3.peg.1672 | -
PSSAAI15: anteisopentadecanoyl-CDPdiacylglycerol-serine O-phosphatidyltransferase | CDP-1,2-dianteisopentadecanoylglycerol (12-methyl-tetradecanoyl, anteiso-C15) + L-serine -> CMP + H+ + Phosphatidylserine (12-methyl-tetradecanoyl, anteiso-C15) | cytoplasm | - | 469606.3.peg.1399 | -
PSDAI15: anteisopentadecanoyl-phosphatidylserine decarboxylase | H+ + Phosphatidylserine (12-methyl-tetradecanoyl, anteiso-C15) -> CO2 + Phosphatidylethanolamine (12-methyl-tetradecanoyl, anteiso-C15) | cytoplasm | - | 469606.3.peg.444 | -
G3PATAI17: anteisoheptadecanoyl-glycerol-3-phosphate O-acyltransferase | fa12coa,Anteiso-C17:0 CoA Anteisoheptadecanoyl-CoA + Glycerol 3-phosphate -> 1-anteisoheptadecanoyl-sn-glycerol 3-phosphate (14-methyl-hexadecanoyl, anteiso-C17) + CoA | cytoplasm | - | 469606.3.peg.134 and 469606.3.peg.1793 | -
ACOAAGPATAI17: anteisoheptadecanoyl-1-acylglycerol-3-phosphate O-acyltransferase | 1-anteisoheptadecanoyl-sn-glycerol 3-phosphate (14-methyl-hexadecanoyl, anteiso-C17) + fa12coa,Anteiso-C17:0 CoA Anteisoheptadecanoyl-CoA -> CoA + 1,2-dianteisoheptadecanoyl-sn-glycerol 3-phosphate (14-methyl-hexadecanoyl, anteiso-C17) | cytoplasm | - | 469606.3.peg.1510 | -
DASYNAI17: anteisoheptadecanoyl-phosphatidate cytidylyltransferase | CTP + H+ + 1,2-dianteisoheptadecanoyl-sn-glycerol 3-phosphate (14-methyl-hexadecanoyl, anteiso-C17) -> CDP-1,2-dianteisoheptadecanoylglycerol (14-methyl-hexadecanoyl, anteiso-C17) + Diphosphate | cytoplasm | - | 469606.3.peg.369 or 469606.3.peg.385 | -
PGSAAI17: anteisoheptadecanoyl-CDPdiacylglycerolsn-glycerol-3-phosphate 3-phosphatidyltransferase | CDP-1,2-dianteisoheptadecanoylglycerol (14-methyl-hexadecanoyl, anteiso-C17) + Glycerol 3-phosphate -> CMP + H+ + Phosphatidylglycerophosphate (14-methyl-hexadecanoyl, anteiso-C17) | cytoplasm | - | 469606.3.peg.368 or 469606.3.peg.872 | -
PGPPAI17: anteisoheptadecanoyl-Phosphatidylglycerophosphate phosphohydrolase | H2O + Phosphatidylglycerophosphate (14-methyl-hexadecanoyl, anteiso-C17) -> Phosphatidylglycerol (14-methyl-hexadecanoyl, anteiso-C17) + phosphate | cytoplasm | - | 469606.3.peg.1672 | -
PSSAAI17: anteisoheptadecanoyl-CDPdiacylglycerol-serine O-phosphatidyltransferase | CDP-1,2-dianteisoheptadecanoylglycerol (14-methyl-hexadecanoyl, anteiso-C17) + L-serine -> CMP + H+ + Phosphatidylserine (14-methyl-hexadecanoyl, anteiso-C17) | cytoplasm | - | 469606.3.peg.1399 | -
PSDAI17: anteisoheptadecanoyl-phosphatidylserine decarboxylase | H+ + Phosphatidylserine (14-methyl-hexadecanoyl, anteiso-C17) -> CO2 + Phosphatidylethanolamine (14-methyl-hexadecanoyl, anteiso-C17) | cytoplasm | - | 469606.3.peg.444 | -
G3PATI14: isotetradecanoyl-glycerol-3-phosphate O-acyltransferase | Glycerol 3-phosphate + H+ + fa1coa,Iso-C14:0 CoA Isotetradecanoyl-CoA -> 1-isotetradecanoyl-sn-glycerol 3-phosphate (12-methyl-tridecanoyl, iso-C14) + CoA | cytoplasm | - | 469606.3.peg.134 and 469606.3.peg.1793 | -
ACOAAGPATI14: isotetradecanoyl-1-acylglycerol-3-phosphate O-acyltransferase | 1-isotetradecanoyl-sn-glycerol 3-phosphate (12-methyl-tridecanoyl, iso-C14) + fa1coa,Iso-C14:0 CoA Isotetradecanoyl-CoA -> CoA + H+ + 1,2-diisotetradecanoyl-sn-glycerol 3-phosphate (12-methyl-tridecanoyl, iso-C14) | cytoplasm | - | 469606.3.peg.1510 | -
DASYNI14: isotetradecanoyl-phosphatidate cytidylyltransferase | CTP + H+ + 1,2-diisotetradecanoyl-sn-glycerol 3-phosphate (12-methyl-tridecanoyl, iso-C14) -> CDP-1,2-diisotetradecanoylglycerol (12-methyl-tridecanoyl, iso-C14) + Diphosphate | cytoplasm | - | 469606.3.peg.369 or 469606.3.peg.385 | -
PGSAI14: isotetradecanoyl-CDPdiacylglycerolsn-glycerol-3-phosphate 3-phosphatidyltransferase | CDP-1,2-diisotetradecanoylglycerol (12-methyl-tridecanoyl, iso-C14) + Glycerol 3-phosphate -> CMP + H+ + Phosphatidylglycerophosphate (12-methyltridecanoyl, iso-C14) | cytoplasm | - | 469606.3.peg.368 or 469606.3.peg.872 | -
PGPPI14: isotetradecanoyl-Phosphatidylglycerophosphate phosphohydrolase | H2O + Phosphatidylglycerophosphate (12-methyltridecanoyl, iso-C14) -> Phosphatidylglycerol (12-methyltridecanoyl, iso-C14) + phosphate | cytoplasm | - | 469606.3.peg.1672 | -
PSSAI14: isotetradecanoyl-CDPdiacylglycerol-serine O-phosphatidyltransferase | CDP-1,2-diisotetradecanoylglycerol (12-methyl-tridecanoyl, iso-C14) + L-serine -> CMP + H+ + Phosphatidylserine (12-methyl-tridecanoyl, iso-C14) | cytoplasm | - | 469606.3.peg.1399 | -
PSDI14: isotetradecanoyl-phosphatidylserine decarboxylase | H+ + Phosphatidylserine (12-methyl-tridecanoyl, iso-C14) -> CO2 + Phosphatidylethanolamine (12-methyl-tridecanoyl, iso-C14) | cytoplasm | - | 469606.3.peg.444 | -
G3PATI15: isopentadecanoyl-glycerol-3-phosphate O-acyltransferase | Glycerol 3-phosphate + H+ + fa3coa,Iso-C15:0 CoA Isopentadecanoyl-CoA -> 1-isopentadecanoyl-sn-glycerol 3-phosphate (13-methyl-tetradecanoyl, iso-C15) + CoA | cytoplasm | - | 469606.3.peg.134 and 469606.3.peg.1793 | -
ACOAAGPATI15: isopentadecanoyl-1-acylglycerol-3-phosphate O-acyltransferase | 1-isopentadecanoyl-sn-glycerol 3-phosphate (13-methyl-tetradecanoyl, iso-C15) + fa3coa,Iso-C15:0 CoA Isopentadecanoyl-CoA -> CoA + H+ + 1,2-diisopentadecanoyl-sn-glycerol 3-phosphate (13-methyl-tetradecanoyl, iso-C15) | cytoplasm | - | 469606.3.peg.1510 | -
DASYNI15: isopentadecanoyl-phosphatidate cytidylyltransferase | CTP + H+ + 1,2-diisopentadecanoyl-sn-glycerol 3-phosphate (13-methyl-tetradecanoyl, iso-C15) -> CDP-1,2-diisopentadecanoylglycerol (13-methyl-tetradecanoyl, iso-C15) + Diphosphate | cytoplasm | - | 469606.3.peg.369 or 469606.3.peg.385 | -
PGSAI15: isopentadecanoyl-CDPdiacylglycerolsn-glycerol-3-phosphate 3-phosphatidyltransferase | CDP-1,2-diisopentadecanoylglycerol (13-methyl-tetradecanoyl, iso-C15) + Glycerol 3-phosphate -> CMP + H+ + Phosphatidylglycerophosphate (13-methyltetradecanoyl, iso-C15) | cytoplasm | - | 469606.3.peg.368 or 469606.3.peg.872 | -
PGPPI15: isopentadecanoyl-Phosphatidylglycerophosphate phosphohydrolase | H2O + Phosphatidylglycerophosphate (13-methyltetradecanoyl, iso-C15) -> Phosphatidylglycerol (13-methyltetradecanoyl, iso-C15) + phosphate | cytoplasm | - | 469606.3.peg.1672 | -
PSSAI15: isopentadecanoyl-CDPdiacylglycerol-serine O-phosphatidyltransferase | CDP-1,2-diisopentadecanoylglycerol (13-methyl-tetradecanoyl, iso-C15) + L-serine -> CMP + H+ + Phosphatidylserine (13-methyl-tetradecanoyl, iso-C15) | cytoplasm | - | 469606.3.peg.1399 | -
PSDI15: isopentadecanoyl-phosphatidylserine decarboxylase | H+ + Phosphatidylserine (13-methyl-tetradecanoyl, iso-C15) -> CO2 + Phosphatidylethanolamine (13-methyl-tetradecanoyl, iso-C15) | cytoplasm | - | 469606.3.peg.444 | -
G3PATI16: isohexadecanoyl-glycerol-3-phosphate O-acyltransferase | Glycerol 3-phosphate + H+ + fa6coa,Iso-C16:0 CoA Isohexadecanoyl-CoA -> 1-isohexadecanoyl-sn-glycerol 3-phosphate (14-methyl-pentadecanoyl, iso-C16) + CoA | cytoplasm | - | 469606.3.peg.134 and 469606.3.peg.1793 | -
ACOAAGPATI16: isohexadecanoyl-1-acylglycerol-3-phosphate O-acyltransferase | 1-isohexadecanoyl-sn-glycerol 3-phosphate (14-methyl-pentadecanoyl, iso-C16) + fa6coa,Iso-C16:0 CoA Isohexadecanoyl-CoA -> CoA + H+ + 1,2-diisohexadecanoyl-sn-glycerol 3-phosphate (14-methyl-pentadecanoyl, iso-C16) | cytoplasm | - | 469606.3.peg.1510 | -
DASYNI16: isohexadecanoyl-phosphatidate cytidylyltransferase | CTP + H+ + 1,2-diisohexadecanoyl-sn-glycerol 3-phosphate (14-methyl-pentadecanoyl, iso-C16) -> CDP-1,2-diisohexadecanoylglycerol (14-methyl-pentadecanoyl, iso-C16) + Diphosphate | cytoplasm | - | 469606.3.peg.369 or 469606.3.peg.385 | -
PGSAI16: isohexadecanoyl-CDPdiacylglycerolsn-glycerol-3-phosphate 3-phosphatidyltransferase | CDP-1,2-diisohexadecanoylglycerol (14-methyl-pentadecanoyl, iso-C16) + Glycerol 3-phosphate -> CMP + H+ + Phosphatidylglycerophosphate (14-methylpentadecanoyl, iso-C16) | cytoplasm | - | 469606.3.peg.368 or 469606.3.peg.872 | -
PGPPI16: isohexadecanoyl-Phosphatidylglycerophosphate phosphohydrolase | H2O + Phosphatidylglycerophosphate (14-methylpentadecanoyl, iso-C16) -> Phosphatidylglycerol (14-methylpentadecanoyl, iso-C16) + phosphate | cytoplasm | - | 469606.3.peg.1672 | -
PSSAI16: isohexadecanoyl-CDPdiacylglycerol-serine O-phosphatidyltransferase | CDP-1,2-diisohexadecanoylglycerol (14-methyl-pentadecanoyl, iso-C16) + L-serine -> CMP + H+ + Phosphatidylserine (14-methyl-pentadecanoyl, iso-C16) | cytoplasm | - | 469606.3.peg.1399 | -
PSDI16: isohexadecanoyl-phosphatidylserine decarboxylase | H+ + Phosphatidylserine (14-methyl-pentadecanoyl, iso-C16) -> CO2 + Phosphatidylethanolamine (14-methyl-pentadecanoyl, iso-C16) | cytoplasm | - | 469606.3.peg.444 | -
G3PATI17: isoheptadecanoyl-glycerol-3-phosphate O-acyltransferase | Glycerol 3-phosphate + fa11coa, Iso-C17:0 CoA Isoheptadecanoyl-CoA -> 1-isoheptadecanoyl-sn-glycerol 3-phosphate (15-methyl-hexadecanoyl, iso-C17) + CoA | cytoplasm | - | 469606.3.peg.134 and 469606.3.peg.1793 | -
ACOAAGPATI17: isoheptadecanoyl-1-acylglycerol-3-phosphate O-acyltransferase | 1-isoheptadecanoyl-sn-glycerol 3-phosphate (15-methyl-hexadecanoyl, iso-C17) + fa11coa, Iso-C17:0 CoA Isoheptadecanoyl-CoA -> CoA + 1,2-diisoheptadecanoyl-sn-glycerol 3-phosphate (15-methyl-hexadecanoyl, iso-C17) | cytoplasm | - | 469606.3.peg.1510 | -
DASYNI17: isoheptadecanoyl-phosphatidate cytidylyltransferase | CTP + H+ + 1,2-diisoheptadecanoyl-sn-glycerol 3-phosphate (15-methyl-hexadecanoyl, iso-C17) -> CDP-1,2-diisoheptadecanoylglycerol (15-methyl-hexadecanoyl, iso-C17) + Diphosphate | cytoplasm | - | 469606.3.peg.369 or 469606.3.peg.385 | -
PGSAI17: isoheptadecanoyl-CDPdiacylglycerolsn-glycerol-3-phosphate 3-phosphatidyltransferase | CDP-1,2-diisoheptadecanoylglycerol (15-methyl-hexadecanoyl, iso-C17) + Glycerol 3-phosphate -> CMP + H+ + Phosphatidylglycerophosphate (15-methyl-hexadecanoyl, iso-C17) | cytoplasm | - | 469606.3.peg.368 or 469606.3.peg.872 | -
PGPPI17: isoheptadecanoyl-Phosphatidylglycerophosphate phosphohydrolase | H2O + Phosphatidylglycerophosphate (15-methyl-hexadecanoyl, iso-C17) -> Phosphatidylglycerol (15-methyl-hexadecanoyl, iso-C17) + phosphate | cytoplasm | - | 469606.3.peg.1672 | -
PSSAI17: isoheptadecanoyl-CDPdiacylglycerol-serine O-phosphatidyltransferase | CDP-1,2-diisoheptadecanoylglycerol (15-methyl-hexadecanoyl, iso-C17) + L-serine -> CMP + H+ + Phosphatidylserine (15-methyl-hexadecanoyl, iso-C17) | cytoplasm | - | 469606.3.peg.1399 | -
PSDI17: isoheptadecanoyl-phosphatidylserine decarboxylase | H+ + Phosphatidylserine (15-methyl-hexadecanoyl, iso-C17) -> CO2 + Phosphatidylethanolamine (15-methyl-hexadecanoyl, iso-C17) | cytoplasm | - | 469606.3.peg.444 | -
G3PD1: Glycerol-3-Phosphate Dehydrogenase (NAD) | Glycerol 3-phosphate + NAD+ <-> Dihydroxyacetone phosphate + H+ + NADH | cytoplasm | 1.1.1.8, 1.1.1.94 | 469606.3.peg.1319 | -
G3PD2: glycerol-3-phosphate dehydrogenase (NADP) | Glycerol 3-phosphate + NADP+ <-> Dihydroxyacetone phosphate + H+ + NADPH | cytoplasm | 1.1.1.94 | 469606.3.peg.1319 | -
PSSA140: Phosphatidylserine syntase (n-C14:0) | CDP-1,2-ditetradecanoylglycerol + L-serine -> CMP + H+ + phosphatidylserine (ditetradecanoyl, n-C14:0) | cytoplasm | - | 469606.3.peg.1399 | -
PSD140: Phosphatidylserine decarboxylase (n-C14:0) | H+ + phosphatidylserine (ditetradecanoyl, n-C14:0) -> CO2 + phosphatidylethanolamine (ditetradecanoyl, n-C14:0) | cytoplasm | - | 469606.3.peg.444 | -
GPDDA1: Glycerophosphodiester Phosphodiesterase (Glycerophosphocholine) | sn-Glycero-3-phosphocholine + H2O -> Choline + Glycerol 3-phosphate + H+ | cytoplasm | 3.1.4.2, 3.1.4.46 | 469606.3.peg.1159 or 469606.3.peg.1652 or 469606.3.peg.1888 | -
GPDDA2: Glycerophosphodiester phosphodiesterase (Glycerophosphoethanolamine) | sn-Glycero-3-phosphoethanolamine + H2O -> Ethanolamine + Glycerol 3-phosphate + H+ | cytoplasm | 3.1.4.2, 3.1.4.46 | 469606.3.peg.1159 or 469606.3.peg.1652 or 469606.3.peg.1888 | -
GPDDA4: Glycerophosphodiester phosphodiesterase (Glycerophosphoglycerol) | Glycerophosphoglycerol + H2O -> Glycerol 3-phosphate + Glycerol + H+ | cytoplasm | 3.1.4.46 | 469606.3.peg.1159 or 469606.3.peg.1652 or 469606.3.peg.1888 | -

Genes: 469606.3.peg.1791, 469606.3.peg.1510, 469606.3.peg.1334, 469606.3.peg.369, 469606.3.peg.385, 469606.3.peg.134, 469606.3.peg.1793, 469606.3.peg.1319, 469606.3.peg.1829, 469606.3.peg.1159, 469606.3.peg.1652, 469606.3.peg.1888, 469606.3.peg.1672, 469606.3.peg.368, 469606.3.peg.872, 469606.3.peg.444, 469606.3.peg.1399